One subsystem of AGORA2 Bacillus cereus BAG1O 3, a genome-scale metabolic model of Bacillus cereus BAG1O 3, version 2.01: 27 reactions and 58 genes.

1. aldehyde dehydrogenase (aminoacetaldehyde, nad[c]), EC 1.2.1.3
   Aminoacetaldehyde + H2O + NAD+ ⇌ Glycine + 2 H+ + NADH  (cytosol)
   Genes: ICA_RS17870 or WP_000028384.1 or WP_000716481.1 or WP_016512459.1 or ICA_RS06760 or WP_043353588.1
   MetaNetX MNXR27865

2. (R)-Acetoin racemase
   (R)-Acetoin ⇌ (S)-Acetoin  (cytosol)
   Genes: WP_000589974.1 or ICA_RS05155

3. (S)-alpha-hydroxyglutarate dehydrogenase
   NAD+ + (S)-2-Hydroxyglutarate ⇌ 2-Oxoglutarate + H+ + NADH  (cytosol)
   Genes: WP_016513103.1

4. 2-Oxogluterate synthase, EC 1.2.4.2, 1.8.1.4, 2.3.1.61
   CO2 + NADH + Succinyl-CoA → 2-Oxoglutarate + CoA + NAD+  (cytosol)
   Genes: ICA_RS17965 or ICA_RS17970
   MetaNetX MNXR595

5. alcohol dehydrogenase (glycerol), EC 1.1.1.1
   D-Glyceraldehyde + H+ + NADH ⇌ Glycerol + NAD+  (cytosol)
   Genes: WP_001158665.1 or ICA_RS13200 or ICA_RS10945 or WP_016512735.1 or ICA_RS26105 or ICA_RS02580
   MetaNetX MNXR68334

6. alcohol dehydrogenase (butanol), EC 1.1.1.-
   butanol + NAD+ ⇌ Butanal + H+ + NADH  (cytosol)
   Genes: unknown gene and (WP_001179068.1 or ICA_RS05980)
   MetaNetX MNXR15352

7. Dihydroxyacetone phosphotransferase, EC 2.7.1.121
   glycerone + Phosphoenolpyruvate → Dihydroxyacetone phosphate + Pyruvate  (cytosol)
   Genes: ICA_RS25495 or ICA_RS25500
   MetaNetX MNXR1539

8. Methylglyoxal Synthase, EC 4.2.3.3
   Dihydroxyacetone phosphate → methylglyoxal + phosphate  (cytosol)
   Genes: ICA_RS16660 or WP_000684765.1
   Rhea 17940; KEGG R01016; MetaNetX MNXR101551

9. Lactoylglutathione Lyase, EC 4.4.1.5
   Reduced glutathione + methylglyoxal → (R)-S-lactoylglutathionate(1-)  (cytosol)
   Genes: ICA_RS28050 or ICA_RS20735 or ICA_RS08560 or WP_016512601.1 or WP_000610162.1
   Rhea 19072; KEGG R02530; MetaNetX MNXR100355

10. Hydroxyacylglutathione Hydrolase, EC 3.1.2.6
   H2O + (R)-S-lactoylglutathionate(1-) → Reduced glutathione + H+ + D-lactate  (cytosol)
   Genes: WP_016513700.1 or WP_016512482.1
   Rhea 25248; KEGG R01736; MetaNetX MNXR100353

11. D-Lactate Dehydrogenase, EC 1.1.1.28
   D-lactate + NAD+ ⇌ H+ + NADH + Pyruvate  (cytosol)
   Rhea 16372; KEGG R00704; MetaNetX MNXR101037

12. 2-aceto-2-hydroxybutanoate synthase, EC 2.2.1.6
   2-Oxobutanoate + H+ + Pyruvate → (S)-2-Aceto-2-hydroxybutanoate + CO2  (cytosol)
   Genes: WP_000095866.1 or WP_002093941.1 or WP_000103523.1
   MetaNetX MNXR76182

13. pyruvate formate lyase, EC 2.3.1.54
   CoA + Pyruvate → Acetyl-CoA + Formate  (cytosol)
   Genes: ICA_RS22660 or ICA_RS22655
   MetaNetX MNXR4175

14. acetaldehyde dehydrogenase (acetylating), EC 1.2.1.10
   Acetaldehyde + CoA + NAD+ ⇌ Acetyl-CoA + H+ + NADH  (cytosol)
   Genes: ICA_RS26105 or ICA_RS02580
   MetaNetX MNXR353

15. Acetyl-CoA:carbon-dioxide ligase (ADP-forming), EC 6.4.1.2
   Acetyl-CoA + Carboxybiotin-carboxyl-carrier protein → Holocarboxylase (biotin covalent bound to Lys residue of apoC) + Malonyl-CoA  (cytosol)
   Genes: ICA_RS01490 and ICA_RS01495
   MetaNetX MNXR48676

16. phosphotransacetylase, EC 2.3.1.8
   Acetyl-CoA + phosphate ⇌ Acetyl phosphate + CoA  (cytosol)
   Genes: ICA_RS21590 or WP_000067217.1
   MetaNetX MNXR4502

17. acetate kinase, EC 2.7.2.1
   Acetate + ATP ⇌ Acetyl phosphate + ADP  (cytosol)
   Genes: WP_000034575.1 or ICA_RS01320
   MetaNetX MNXR390

18. pyruvate oxidase, EC 1.2.2.2
   H2O + Pyruvate + Ubiquinone-8 → Acetate + CO2 + Ubiquinol-8  (cytosol)
   Genes: ICA_RS12670
   MetaNetX MNXR55841

19. Pyrophosphate:acetate phosphotransferase
   Acetate + Diphosphate → Acetyl phosphate + phosphate  (cytosol)
   Genes: WP_000113953.1 or ICA_RS23060
   MetaNetX MNXR8294

20. pyruvate decarboxylase, EC 4.1.1.1
   H+ + Pyruvate → Acetaldehyde + CO2  (cytosol)
   Genes: ICA_RS12250 or ICA_RS12250
   MetaNetX MNXR4550

21. pyruvate oxidase, EC 1.2.3.3
   H+ + O2 + phosphate + Pyruvate → Acetyl phosphate + CO2 + Hydrogen peroxide  (cytosol)
   Genes: WP_000467251.1
   MetaNetX MNXR4372

22. S lactate acetaldehyde lyase formate forming
   L-lactate → Acetaldehyde + Formate  (cytosol)
   Genes: ICA_RS15175

23. L-Lactate dehydrogenase, irreversible
   2 Ferricytochrome c + L-lactate → 2 Ferrocytochrome C + 2 H+ + Pyruvate  (cytosol)
   Genes: ICA_RS00095 or WP_016513588.1 or ICA_RS26045 or ICA_RS14960 or WP_000715346.1 or WP_000820647.1 or ICA_RS19740 or WP_000715322.1

24. L-Lactate dehydrogenase (ubiquinone), EC 1.1.2.3
   L-lactate + Ubiquinone-8 → Pyruvate + Ubiquinol-8  (cytosol)
   Genes: WP_000715322.1 or ICA_RS19740 or WP_000820647.1 or WP_000715346.1 or ICA_RS26045 or ICA_RS14960 or WP_016513588.1 or ICA_RS00095
   MetaNetX MNXR55668

25. L-Lactate dehydrogenase (menaquinone), EC 1.1.2.3
   L-lactate + Menaquinone 8 → Menaquinol 8 + Pyruvate  (cytosol)
   Genes: WP_000715322.1 or ICA_RS00095 or WP_016513588.1 or ICA_RS26045 or ICA_RS14960 or WP_000820647.1 or ICA_RS19740 or WP_000715346.1
   MetaNetX MNXR69304

26. Malic Enzyme (NADP), EC 1.1.1.40
   L-malate + NADP+ → CO2 + NADPH + Pyruvate  (cytosol)
   Genes: ICA_RS26490 or ICA_RS01480
   Rhea 18256; KEGG R00216; MetaNetX MNXR101443

27. phosphoenolpyruvate carboxylase, EC 4.1.1.31
   CO2 + H2O + Phosphoenolpyruvate → H+ + Oxaloacetate + phosphate  (cytosol)
   Genes: ICA_RS25925

Genes: ICA_RS17870, WP_000028384.1, WP_000716481.1, WP_016512459.1, ICA_RS06760, WP_043353588.1, ICA_RS26105, ICA_RS02580, ICA_RS01490, ICA_RS01495, WP_000095866.1, WP_002093941.1, WP_000103523.1, WP_000034575.1, ICA_RS01320, WP_000589974.1, ICA_RS05155, WP_016513103.1, ICA_RS17965, ICA_RS17970, WP_001158665.1, ICA_RS13200, ICA_RS10945, WP_016512735.1, WP_001179068.1, ICA_RS05980, ICA_RS25495, ICA_RS25500, WP_016513700.1, WP_016512482.1, ICA_RS15175, ICA_RS28050, ICA_RS20735, ICA_RS08560, WP_016512601.1, WP_000610162.1, ICA_RS00095, WP_016513588.1, ICA_RS26045, ICA_RS14960, WP_000715346.1, WP_000820647.1, ICA_RS19740, WP_000715322.1, ICA_RS26490, ICA_RS01480, ICA_RS16660, WP_000684765.1, ICA_RS22660, ICA_RS22655, ICA_RS12670, ICA_RS25925, WP_000113953.1, ICA_RS23060, ICA_RS21590, WP_000067217.1, ICA_RS12250, WP_000467251.1

Subsystem: Pyruvate metabolism